One subsystem of AGORA2 Escherichia coli 2362 75, a genome-scale metabolic model of Escherichia coli 2362 75, version 2.01: 21 reactions and 24 genes.

- Acetyl-CoA + Butanoyl-CoA <-> 3-Oxohexanoyl-CoA + CoA in the cytosol. acetyl-CoA C-acyltransferase (butanoyl-CoA) (r) (EC 2.3.1.16), encoded by (EC236275_RS08360 or EC236275_RS08915 or WP_000438704.1 or WP_000531916.1 or EC236275_RS00510) or (EC236275_RS00510 or EC236275_RS08915 or WP_000786553.1 or EC236275_RS08360 or EC236275_RS20795 or WP_000656017.1).
- Acetyl-CoA + Hexanoyl-CoA (n-C6:0CoA) <-> 3-Oxooctanoyl-CoA + CoA in the cytosol. acetyl-CoA C-acyltransferase (hexanoyl-CoA) (r) (EC 2.3.1.16), encoded by EC236275_RS08360 or WP_000438704.1 or EC236275_RS08915 or EC236275_RS00510 or WP_000531916.1.
- Acetyl-CoA + Octanoyl-CoA (n-C8:0CoA) <-> 3-Oxodecanoyl-CoA + CoA in the cytosol. acetyl-CoA C-acyltransferase (octanoyl-CoA) (r) (EC 2.3.1.16), encoded by EC236275_RS08360 or EC236275_RS08915 or WP_000438704.1 or EC236275_RS00510 or WP_000531916.1.
- Acetyl-CoA + Decanoyl-CoA (n-C10:0CoA) <-> 3-Oxododecanoyl-CoA + CoA in the cytosol. acetyl-CoA C-acyltransferase (decanoyl-CoA) (r) (EC 2.3.1.16), encoded by EC236275_RS00510 or WP_000531916.1 or EC236275_RS08915 or WP_000438704.1 or EC236275_RS08360.
- Acetyl-CoA + Dodecanoyl-CoA (n-C12:0CoA) <-> 3-Oxotetradecanoyl-CoA + CoA in the cytosol. acetyl-CoA C-acyltransferase (dodecanoyl-CoA) (r) (EC 2.3.1.16), encoded by WP_000438704.1 or EC236275_RS08915 or WP_000531916.1 or EC236275_RS00510 or EC236275_RS08360.
- Acetyl-CoA + Tetradecanoyl-CoA (n-C14:0CoA) <-> 3-oxopalmitoyl-CoA(4-) + CoA in the cytosol. acetyl-CoA C-acyltransferase (tetradecanoyl-CoA) (r) (EC 2.3.1.16), encoded by EC236275_RS08360 or WP_000531916.1 or EC236275_RS00510 or WP_000438704.1 or EC236275_RS08915.
- H2O + O-Acylcarnitine <-> R total + L-Carnitine + H+ in the cytosol. O-Acylcarnitine acylhydrolase, encoded by WP_000815414.1 or EC236275_RS19305.
- L-Carnitine + crotonobetainyl-CoA <-> L-Carnitinyl-CoA + crotonobetaine in the cytosol. crotonobetainyl-CoA: carnitine CoA transferase (EC 2.8.3.21), encoded by EC236275_RS15090.
- gamma-butyrobetainyl-CoA + NAD+ <-> crotonobetainyl-CoA + H+ + NADH in the cytosol. Butyrobetainyl-CoA conversion to crotonobetainyl-CoA, no gene assigned.
- cis,cis-11,14-eicosadienoyl-CoA + H2O -> CoA + Cis,Cis-11,14-Eicosadienoic Acid + H+ in the cytosol. Acylcoa Hydrolase, Cis, Cis-11, 14-Eicosadienoyl Coenzyme A, encoded by WP_000419085.1 or EC236275_RS09260 or EC236275_RS21905.
- (13Z,16Z)-Docosadi-13,16-enoyl-CoA + H2O <-> CoA + 13,16-Docosadienoic acid + 2 H+ in the cytosol. (13Z,16Z)-Docosadi-13,16-enoyl-CoA hydrolase, encoded by EC236275_RS21905 or WP_000419085.1 or EC236275_RS09260.
- H2O + Octanoyl-ACP (n-C8:0ACP) -> acyl carrier protein + H+ + octanoate (n-C8:0) in the cytosol. fatty-acyl-ACP hydrolase (EC 3.1.2.21), encoded by WP_000419085.1 or EC236275_RS21905 or EC236275_RS09260.
- acyl carrier protein + Acetyl-CoA <-> Acetyl-ACP + CoA in the cytosol. Acetyl Coenzyme A Acp Transacylase (EC 2.3.1.38), encoded by EC236275_RS03085 and EC236275_RS03105.
- Decanoyl-ACP (n-C10:0ACP) + H2O <-> acyl carrier protein + caprate + H+ in the cytosol. fatty-acyl-ACP hydrolase, encoded by EC236275_RS09260 or WP_000419085.1 or EC236275_RS21905.
- acyl carrier protein + Malonyl-CoA <-> CoA + Malonyl-[acyl-carrier protein] in the cytosol. Malonyl Coenzyme A-Acp Transacylase (EC 2.3.1.85), encoded by EC236275_RS03090.
- (S)-3-Hydroxyacyl-CoA + NAD+ <-> 3-Oxoacyl-CoA + H+ + NADH in the cytosol. (3S)-3-Hydroxyacyl-CoA:NAD+ oxidoreductase, encoded by EC236275_RS08365 or EC236275_RS00515.
- clupanodonyl CoA + H2O -> clupanodonic acid + CoA + H+ in the cytosol. Palmitoyl Coenzyme A Hydrolase (EC 3.1.2.2), encoded by WP_000419085.1 or EC236275_RS21905 or EC236275_RS09260.
- 11Z,14Z,17Z-Eicosatrienoyl Coenzyme A + H2O -> 11,14,17-Eicosatrienoic acid + CoA + H+ in the cytosol. Palmitoyl Coenzyme A Hydrolase (EC 3.1.2.2), encoded by EC236275_RS21905 or WP_000419085.1 or EC236275_RS09260.
- adrenyl coenzyme A + H2O -> adrenic acid + CoA + H+ in the cytosol. Palmitoyl Coenzyme A Hydrolase (EC 3.1.2.2), encoded by WP_000419085.1 or EC236275_RS09260 or EC236275_RS21905.
- O2 + Palmitoyl-CoA (n-C16:0CoA) + All-trans-Retinol -> Retinyl Palmitate + CoA + H2O in the cytosol. Palmitoyl-CoA:retinol O-acyltransferase, encoded by EC236275_RS08580 or WP_000086706.1 or WP_000582973.1.
- H2O + leukotriene C4(2-) <-> L-glutamate + Leukotriene D4 in the cytosol. (5-Glutamyl)-Peptide:Amino-Acid 5-Glutamyltransferase Arachidonic Acid Metabolism (EC 3.4.19.14), encoded by WP_000513804.1 or WP_000568437.1.

Subsystem: Fatty acid oxidation